SRR9274807.asm1 (Gibbons-Lab/2021_microbiome_course_data): Threonine and Lysine Metabolism
Organism: an organism or community that the file does not name
16 reactions and 20 genes.
The model file names no subsystems; reactions are grouped by the subsystem or pathway that their identifiers have in BiGG, VMH, KEGG or MetaCyc, so a group may be only a fragment of its pathway.

reaction | equation | compartment | EC | gene rule | PMID
ASPK: Aspartate kinase | L-Aspartate + ATP <=> 4-Phospho-L-aspartate + ADP | cytosol | 2.7.2.4 | k141_57_42 or k141_65_48 | -
ASAD: Aspartate-semialdehyde dehydrogenase | L-Aspartate 4-semialdehyde + NADP+ + Phosphate <=> 4-Phospho-L-aspartate + H+ + NADPH | cytosol | 1.2.1.11 | k141_65_50 | -
ATHRDHr: L-allo-threonine dehydrogenase | L-Allo-threonine + NADP+ <=> L-2-Amino-3-oxobutanoate + H+ + NADPH | cytosol | 1.1.1.381 | - | -
HSDy: Homoserine dehydrogenase (NADPH) | L-Homoserine + NADP+ <=> L-Aspartate 4-semialdehyde + H+ + NADPH | cytosol | 1.1.1.3 | k141_29_33 or k141_65_48 | -
DHDPS: Dihydrodipicolinate synthase | L-Aspartate 4-semialdehyde + Pyruvate => 2,3-Dihydrodipicolinate + 2 H2O + H+ | cytosol | - | k141_57_23 | -
DHDPRy: Dihydrodipicolinate reductase (NADPH) | 2,3-Dihydrodipicolinate + H+ + NADPH => NADP+ + 2,3,4,5-Tetrahydrodipicolinate | cytosol | 1.3.1.26 | k141_57_24 | -
THDPS: Tetrahydrodipicolinate succinylase | H2O + Succinyl-CoA + 2,3,4,5-Tetrahydrodipicolinate => CoA + N-Succinyl-2-L-amino-6-oxoheptanedioate | cytosol | 2.3.1.117 | k141_45_62 or k141_8_87 | -
SDPTA: Succinyldiaminopimelate transaminase | 2-Oxoglutarate + N-Succinyl-LL-2,6-diaminoheptanedioate <=> L-Glutamate + N-Succinyl-2-L-amino-6-oxoheptanedioate | cytosol | 2.6.1.17 | k141_28_46 or k141_34_29 or k141_52_21 or k141_8_68 | -
HSK: Homoserine kinase | ATP + L-Homoserine => ADP + H+ + O-Phospho-L-homoserine | cytosol | 2.7.1.39 | k141_29_34 | -
THRS: Threonine synthase | H2O + O-Phospho-L-homoserine => Phosphate + L-Threonine | cytosol | 4.2.3.1 | k141_8_38 | -
THRA: Threonine aldolase | L-Threonine => Acetaldehyde + Glycine | cytosol | 4.1.2.48, 4.1.2.5 | k141_8_108 or k141_8_37 | -
SDPDS: Succinyl-diaminopimelate desuccinylase | H2O + N-Succinyl-LL-2,6-diaminoheptanedioate => LL-2,6-Diaminoheptanedioate + Succinate | cytosol | 3.5.1.18 | k141_29_42 | -
DAPE: Diaminopimelate epimerase | LL-2,6-Diaminoheptanedioate <=> Meso-2,6-Diaminoheptanedioate | cytosol | 5.1.1.7 | k141_13_43 | -
DAPDC: Diaminopimelate decarboxylase | Meso-2,6-Diaminoheptanedioate + H+ => CO2 + L-Lysine | cytosol | 4.1.1.20 | k141_29_32 | -
LYSDC: Lysine decarboxylase | H+ + L-Lysine => 1,5-Diaminopentane + CO2 | cytosol | 4.1.1.18 | k141_48_24 | -
THRA2: L-allo-Threonine Aldolase | L-Allo-threonine => Acetaldehyde + Glycine | cytosol | - | k141_8_37 | -